# 2-Oxocarboxylic acid metabolism - Nocardioides sp. QY071
KEGG pathway nocq01210
Organism: Nocardioides sp. QY071 (Prokaryotes > Bacteria > Actinomycetota > Nocardioides)
Genes are placed on KEGG's reference pathway by orthology. The organism may not use every step.
Only part of this genome's gene assignments is listed here.
Class: Pathway map

2-Oxocarboxylic acids, also called 2-oxo acids and alpha-keto acids, are the most elementary set of metabolites that includes pyruvate (2-oxopropanoate), 2-oxobutanoate, oxaloacetate (2-oxosuccinate) and 2-oxoglutarate. This diagram illustrates the architecture of chain extension and modification reaction modules for 2-oxocarboxylic acids. The chain extension module RM001 is a tricarboxylic pathway where acetyl-CoA derived carbon is used to extend the chain length by one. The chain modification modules RM002 (including RM032) and RM033, together with a reductive amination step (RC00006 or RC00036), generate basic and branched-chain amino acids, respectively. The modification module RM030 is used in the biosynthesis of glucosinolates, a class of plant secondary metabolites, for conversion to oxime followed by addition of thio-glucose moiety. Furthermore, the chain extension from 2-oxoadipate to 2-oxosuberate is followed by coenzyme B biosynthesis in methonogenic archaea.

Valine/isoleucine biosynthesis, pyruvate => valine / 2-oxobutanoate => isoleucine (module M00019, complete in this genome):
(1) Pyruvate => (S)-2-Acetolactate. (S)-2-Acetolactate + CO2 <=> 2 Pyruvate (R00226, EC 2.2.1.6). Catalysed by acetolactate synthase I/III small subunit: ilvN (QI633_07485).
(2) (S)-2-Acetolactate <=> 3-Hydroxy-3-methyl-2-oxobutanoic acid (R05071, EC 1.1.1.86). Catalysed by ketol-acid reductoisomerase: ilvC (QI633_07490).
(3) 3-Hydroxy-3-methyl-2-oxobutanoic acid => (R)-2,3-Dihydroxy-3-methylbutanoate. (R)-2,3-Dihydroxy-3-methylbutanoate + NADP+ <=> 3-Hydroxy-3-methyl-2-oxobutanoic acid + NADPH + H+ (R04440, EC 1.1.1.86). Catalysed by ketol-acid reductoisomerase: ilvC.
  Alternative to steps 2-3: (S)-2-Acetolactate => (R)-2,3-Dihydroxy-3-methylbutanoate. (R)-2,3-Dihydroxy-3-methylbutanoate + NADP+ <=> (S)-2-Acetolactate + NADPH + H+ (R04439, EC 1.1.1.86). Catalysed by ketol-acid reductoisomerase: ilvC.
(4) (R)-2,3-Dihydroxy-3-methylbutanoate => 3-Methyl-2-oxobutanoic acid. (R)-2,3-Dihydroxy-3-methylbutanoate <=> 3-Methyl-2-oxobutanoic acid + H2O (R04441, EC 4.2.1.9). Catalysed by dihydroxy-acid dehydratase: ilvD (QI633_07435).
(5) 3-Methyl-2-oxobutanoic acid <=> L-Valine. L-Valine + 2-Oxoglutarate <=> 3-Methyl-2-oxobutanoic acid + L-Glutamate (R01214, EC 2.6.1.42). Catalysed by branched-chain amino acid aminotransferase: QI633_07640.
(6) New starting compound: 2-Oxobutanoate => (S)-2-Aceto-2-hydroxybutanoate. Pyruvate + 2-Oxobutanoate <=> (S)-2-Aceto-2-hydroxybutanoate + CO2 (R08648, EC 2.2.1.6). Catalysed by acetolactate synthase I/III small subunit: ilvN.
(7) (S)-2-Aceto-2-hydroxybutanoate <=> (R)-3-Hydroxy-3-methyl-2-oxopentanoate (R05069, EC 1.1.1.86). Catalysed by ketol-acid reductoisomerase: ilvC.
(8) (R)-3-Hydroxy-3-methyl-2-oxopentanoate => (R)-2,3-Dihydroxy-3-methylpentanoate. (R)-2,3-Dihydroxy-3-methylpentanoate + NADP+ <=> (R)-3-Hydroxy-3-methyl-2-oxopentanoate + NADPH + H+ (R05068, EC 1.1.1.86). Catalysed by ketol-acid reductoisomerase: ilvC.
(9) (R)-2,3-Dihydroxy-3-methylpentanoate => (S)-3-Methyl-2-oxopentanoic acid. (R)-2,3-Dihydroxy-3-methylpentanoate <=> (S)-3-Methyl-2-oxopentanoic acid + H2O (R05070, EC 4.2.1.9). Catalysed by dihydroxy-acid dehydratase: ilvD.
(10) (S)-3-Methyl-2-oxopentanoic acid <=> L-Isoleucine. L-Isoleucine + 2-Oxoglutarate <=> (S)-3-Methyl-2-oxopentanoic acid + L-Glutamate (R02199, EC 2.6.1.42). Catalysed by branched-chain amino acid aminotransferase: QI633_07640.

Leucine biosynthesis, 2-oxoisovalerate => 2-oxoisocaproate (module M00432, complete in this genome):
(1) 3-Methyl-2-oxobutanoic acid + Acetyl-CoA => alpha-Isopropylmalate. alpha-Isopropylmalate + CoA <=> Acetyl-CoA + 3-Methyl-2-oxobutanoic acid + H2O (R01213, EC 2.3.3.13). Catalysed by 2-isopropylmalate synthase: cimA (QI633_07660), leuA (QI633_09395).
(2) alpha-Isopropylmalate => (2R,3S)-3-Isopropylmalate. alpha-Isopropylmalate <=> 2-Isopropylmaleate + H2O (R03968, EC 4.2.1.33). Catalysed by 3-isopropylmalate/(R)-2-methylmalate dehydratase large subunit: leuC (QI633_07920); 3-isopropylmalate/(R)-2-methylmalate dehydratase small subunit: leuD (QI633_07925). Then: (2R,3S)-3-Isopropylmalate <=> 2-Isopropylmaleate + H2O (R04001, EC 4.2.1.33). Catalysed by 3-isopropylmalate/(R)-2-methylmalate dehydratase large subunit: leuC; 3-isopropylmalate/(R)-2-methylmalate dehydratase small subunit: leuD.
(3) (2R,3S)-3-Isopropylmalate => 4-Methyl-2-oxopentanoate. Reaction R04426 then R01652.

Further reactions:
  N-Acetyl-L-glutamate => N-Acetyl-L-glutamate 5-phosphate. ATP + N-Acetyl-L-glutamate <=> ADP + N-Acetyl-L-glutamate 5-phosphate (R02649, EC 2.7.2.8). Catalysed by acetylglutamate kinase: argB (QI633_14395).
  N-Acetyl-L-glutamate 5-phosphate => N-Acetyl-L-glutamate 5-semialdehyde. N-Acetyl-L-glutamate 5-semialdehyde + Orthophosphate + NADP+ <=> N-Acetyl-L-glutamate 5-phosphate + NADPH + H+ (R03443, EC 1.2.1.38). Catalysed by N-acetyl-gamma-glutamyl-phosphate reductase: argC (QI633_14410).
  (R)-2-Methylmalate => 2-Methylmaleate. (R)-2-Methylmalate <=> 2-Methylmaleate + H2O (R03896, EC 4.2.1.35). Catalysed by 3-isopropylmalate/(R)-2-methylmalate dehydratase large subunit: leuC; 3-isopropylmalate/(R)-2-methylmalate dehydratase small subunit: leuD.
  2-Methylmaleate => D-erythro-3-Methylmalate. 2-Methylmaleate + H2O <=> D-erythro-3-Methylmalate (R03898, EC 4.2.1.35). Catalysed by 3-isopropylmalate/(R)-2-methylmalate dehydratase large subunit: leuC; 3-isopropylmalate/(R)-2-methylmalate dehydratase small subunit: leuD.
  4-Phospho-L-aspartate => L-Aspartate 4-semialdehyde. L-Aspartate 4-semialdehyde + Orthophosphate + NADP+ <=> 4-Phospho-L-aspartate + NADPH + H+ (R02291, EC 1.2.1.11). Catalysed by aspartate-semialdehyde dehydrogenase: QI633_01940.
  2-Oxoglutarate => Succinyl-CoA. 2-Oxoglutarate + CoA + NAD+ <=> Succinyl-CoA + CO2 + NADH + H+ (R08549, EC 1.2.1.105). Catalysed by dihydrolipoyl dehydrogenase: lpdA (QI633_06420); multifunctional 2-oxoglutarate metabolism enzyme: QI633_16455.
  2-Oxoadipate => Glutaryl-CoA. 2-Oxoadipate + CoA + NAD+ <=> Glutaryl-CoA + CO2 + NADH + H+ (R01933, EC 1.2.1.-). Catalysed by dihydrolipoyl dehydrogenase: lpdA.
  Pyruvate => Acetyl-CoA. Pyruvate + CoA + NAD+ <=> Acetyl-CoA + CO2 + NADH + H+ (R00209, EC 1.2.1.104). Catalysed by pyruvate dehydrogenase E1 component subunit alpha: pdhA (QI633_12385); pyruvate dehydrogenase E1 component: aceE (QI633_09740), aceE (QI633_24040); dihydrolipoyl dehydrogenase: lpdA; pyruvate dehydrogenase E2 component (dihydrolipoyllysine-residue acetyltransferase): QI633_12375.
  3-Methyl-2-oxobutanoic acid => 2-Methylpropanoyl-CoA. 3-Methyl-2-oxobutanoic acid + CoA + NAD+ <=> 2-Methylpropanoyl-CoA + CO2 + NADH + H+ (R01210, EC 1.2.1.25). Catalysed by 2-oxoisovalerate dehydrogenase E1 component subunit alpha: pdhA (QI633_23610); dihydrolipoyl dehydrogenase: lpdA.
  2-Oxobutanoate <=> (S)-2-Aminobutanoate. (S)-2-Aminobutanoate + 2-Oxoglutarate <=> 2-Oxobutanoate + L-Glutamate (R10991, EC 2.6.1.42). Catalysed by branched-chain amino acid aminotransferase: QI633_07640.
  (S)-3-Methyl-2-oxopentanoic acid => (S)-2-Methylbutanoyl-CoA. (S)-3-Methyl-2-oxopentanoic acid + CoA + NAD+ <=> (S)-2-Methylbutanoyl-CoA + CO2 + NADH + H+ (R03171, EC 1.2.1.25). Catalysed by 2-oxoisovalerate dehydrogenase E1 component subunit alpha: pdhA; dihydrolipoyl dehydrogenase: lpdA.
  alpha-Isopropylmalate => (2R,3S)-3-Isopropylmalate. (2R,3S)-3-Isopropylmalate <=> alpha-Isopropylmalate (R10170, EC 4.2.1.33). Catalysed by 3-isopropylmalate/(R)-2-methylmalate dehydratase large subunit: leuC; 3-isopropylmalate/(R)-2-methylmalate dehydratase small subunit: leuD.
  4-Methyl-2-oxopentanoate <=> L-Leucine. L-Leucine + 2-Oxoglutarate <=> 4-Methyl-2-oxopentanoate + L-Glutamate (R01090, EC 2.6.1.42). Catalysed by branched-chain amino acid aminotransferase: QI633_07640.
  4-Methyl-2-oxopentanoate => 3-Methylbutanoyl-CoA. 4-Methyl-2-oxopentanoate + CoA + NAD+ <=> 3-Methylbutanoyl-CoA + CO2 + NADH + H+ (R01651, EC 1.2.1.25). Catalysed by 2-oxoisovalerate dehydrogenase E1 component subunit alpha: pdhA; dihydrolipoyl dehydrogenase: lpdA.
  2-(2'-Methylthio)ethylmalic acid <=> 3-(2'-Methylthio)ethylmalic acid (R08620, EC 4.2.1.170). Catalysed by 3-isopropylmalate/(R)-2-methylmalate dehydratase large subunit: leuC.
  Links 2-Oxo-5-methylthiopentanoic acid and Homomethionine. 2-Oxo-5-methylthiopentanoic acid + L-Amino acid <=> Homomethionine + 2-Oxo acid (R08622, EC 2.6.1.-). Catalysed by branched-chain amino acid aminotransferase: QI633_07640.
  2-(3'-Methylthio)propylmalic acid <=> 3-(3'-Methylthio)propylmalic acid (R08624, EC 4.2.1.170). Catalysed by 3-isopropylmalate/(R)-2-methylmalate dehydratase large subunit: leuC.
  Links 2-Oxo-6-methylthiohexanoic acid and Dihomomethionine. 2-Oxo-6-methylthiohexanoic acid + L-Amino acid <=> Dihomomethionine + 2-Oxo acid (R08626, EC 2.6.1.-). Catalysed by branched-chain amino acid aminotransferase: QI633_07640.
  2-(4'-Methylthio)butylmalic acid <=> 3-(4'-Methylthio)butylmalic acid (R08628, EC 4.2.1.170). Catalysed by 3-isopropylmalate/(R)-2-methylmalate dehydratase large subunit: leuC.
  2-(5'-Methylthio)pentylmalic acid <=> 3-(5'-Methylthio)pentylmalic acid (R08634, EC 4.2.1.170). Catalysed by 3-isopropylmalate/(R)-2-methylmalate dehydratase large subunit: leuC.
  2-(6'-Methylthio)hexylmalic acid <=> 3-(6'-Methylthio)hexylmalic acid (R08641, EC 4.2.1.170). Catalysed by 3-isopropylmalate/(R)-2-methylmalate dehydratase large subunit: leuC.
  2-(7'-Methylthio)heptylmalic acid <=> 3-(7'-Methylthio)heptylmalic acid (R08645, EC 4.2.1.170). Catalysed by 3-isopropylmalate/(R)-2-methylmalate dehydratase large subunit: leuC.

Modules complete in this genome:
  Valine/isoleucine biosynthesis, pyruvate => valine / 2-oxobutanoate => isoleucine (M00019)
  Ornithine biosynthesis, glutamate => ornithine (M00028)
  Citrate cycle, second carbon oxidation, 2-oxoglutarate => oxaloacetate (M00011)
  Leucine biosynthesis, 2-oxoisovalerate => 2-oxoisocaproate (M00432)
  Pyruvate oxidation, pyruvate => acetyl-CoA (M00307)
